Retinol metabolism in Neisseria meningitidis serogroup B (strain M01-240149)
Subsystem of Path2Models BMID000000142824, a genome-scale metabolic model of Neisseria meningitidis serogroup B (strain M01-240149). It holds 2 reactions and 2 genes.
The model assigns no subsystems; reactions are grouped by the KEGG pathway of their KEGG reaction, so a group may be only a fragment of its pathway. Arrows are two-way because the pipeline did not curate directions.

1. retinol:NAD+ oxidoreductase (MNXR4592_i), EC 1.1.1.1, 1.1.1.105
   H(+) + NADH(2-) + retinal <=> all-trans-retinol + NAD(+)  (intracellular)
   Genes: NMBM01240149_0849 or NMBM01240149_1557
   KEGG R02124

2. retinol: NADP+ oxidoreductase (MNXR4593_i), EC 1.1.1.-, 1.1.1.105, 1.1.1.300
   H(+) + retinal + NADPH <=> all-trans-retinol + NADP(+)  (intracellular)
   Genes: NMBM01240149_0849 or NMBM01240149_1557
   KEGG R08379